AGORA2 Porphyromonadaceae nov ERR2221374: Plant polysaccharide degradation
Organism: Porphyromonadaceae nov ERR2221374
4 reactions and 2 genes.
Reactions are grouped by the subsystem they have in other AGORA2 strains.

1. a-galactosidase (melibiose), EC 3.2.1.22
   H2O + Melibiose → D-Galactose + D-glucose  (cytoplasm)
   Genes: ERR2221374.contigs.RAST.CDS.232
   MetaNetX MNXR93706

2. a-galactosidase (stachyose), EC 3.2.1.22
   H2O + Stachyose ⇌ D-Galactose + Raffinose  (cytoplasm)
   Genes: ERR2221374.contigs.RAST.CDS.232
   MetaNetX MNXR35877

3. Raffinose galactohydrolase, EC 3.2.1.22
   H2O + Raffinose → D-Galactose + Sucrose  (cytoplasm)
   Genes: ERR2221374.contigs.RAST.CDS.232
   MetaNetX MNXR32322

4. sucrose hydrolyzing enzyme, EC 3.2.1.26
   H2O + Sucrose → D-Fructose + D-glucose  (cytoplasm)
   Genes: ERR2221374.contigs.RAST.CDS.1215
   MetaNetX MNXR93687